Path2Models BMID000000141361: Retinol metabolism
Organism: Escherichia fergusonii (strain ATCC 35469 / DSM 13698 / CDC 0568-73)
3 reactions and 3 genes.
The model assigns no subsystems; reactions are grouped by the KEGG pathway of their KEGG reaction, so a group may be only a fragment of its pathway. Arrows are two-way because the pipeline did not curate directions.

1. retinol:NAD+ oxidoreductase, EC 1.1.1.1, 1.1.1.105
   H(+) + NADH(2-) + retinal ⇌ all-trans-retinol + NAD(+)  (intracellular)
   Genes: EFER_1495 or EFER_1582
   KEGG R02124

2. retinol: NADP+ oxidoreductase, EC 1.1.1.-, 1.1.1.105, 1.1.1.300
   H(+) + retinal + NADPH ⇌ all-trans-retinol + NADP(+)  (intracellular)
   Genes: EFER_1495 or EFER_1582
   KEGG R08379

3. retinyl-palmitate palmitohydrolase, EC 3.1.1.-, 3.1.1.1, 3.1.1.13, 3.1.1.21, 3.1.1.3, 3.1.1.64
   H2O + all-trans-retinyl palmitate ⇌ H(+) + palmitate + all-trans-retinol  (intracellular)
   Genes: MetaCyc_GJJM_3391_MONOMER
   KEGG R02368

Genes: EFER_1495, EFER_1582, MetaCyc_GJJM_3391_MONOMER